One subsystem of Path2Models BMID000000142432, a genome-scale metabolic model of Mycobacterium intracellulare (strain ATCC 13950 / DSM 43223 / JCM 6384 / NCTC 13025 / 3600): 6 reactions and 9 genes.
The model assigns no subsystems; reactions are grouped by the KEGG pathway of their KEGG reaction, so a group may be only a fragment of its pathway. Arrows are two-way because the pipeline did not curate directions.

1. trans-1,3-Dichloropropene chlorohydrolase, EC 3.8.1.5
   H2O + (E)-1,3-dichloropropene <=> H(+) + Cl(-) + 3-chloroprop-2-en-1-ol  (intracellular)
   Genes: OCU_RS26565 [OCU_03170] or OCU_RS35315 [OCU_21170]

2. trans-3-Chloro-2-propene-1-ol:NAD+ oxidoreductase, EC 1.1.1.1
   H(+) + NADH(2-) + trans-3-Chloroallyl aldehyde <=> 3-chloroprop-2-en-1-ol + NAD(+)  (intracellular)
   Genes: OCU_RS27955 [OCU_06020] or OCU_RS32200 [OCU_14730] or OCU_RS34230 [OCU_18890] or OCU_RS37995 [OCU_26730] or OCU_RS49410 [OCU_50360]

3. cis-3-chloro-2-propene-1-ol:NAD+ oxidoreductase, EC 1.1.1.1
   H(+) + NADH(2-) + cis-3-Chloroallyl aldehyde <=> cis-3-chloroprop-2-en-1-ol + NAD(+)  (intracellular)
   Genes: OCU_RS27955 [OCU_06020] or OCU_RS32200 [OCU_14730] or OCU_RS34230 [OCU_18890] or OCU_RS37995 [OCU_26730] or OCU_RS49410 [OCU_50360]

4. cis-1,3-Dichloropropene chlorohydrolase, EC 3.8.1.5
   H2O + (Z)-1,3-dichloropropene <=> H(+) + Cl(-) + cis-3-chloroprop-2-en-1-ol  (intracellular)
   Genes: OCU_RS26565 [OCU_03170] or OCU_RS35315 [OCU_21170]

5. Chloroacetic acid halidohydrolase, EC 3.8.1.10, 3.8.1.2, 3.8.1.3, 3.8.1.9
   H(+) + glycolate + Cl(-) <=> chloroacetate + H2O  (intracellular)
   Genes: OCU_RS25725 [OCU_01480] or OCU_RS28145 [OCU_06400]

6. 1,2-Dichloroethane halidohydrolase, EC 3.8.1.5
   H2O + 1,2-dichloroethane <=> H(+) + 2-chloroethanol + Cl(-)  (intracellular)
   Genes: OCU_RS26565 [OCU_03170] or OCU_RS35315 [OCU_21170]

Subsystem: Chloroalkane and chloroalkene degradation